One subsystem of AGORA2 Helicobacter pylori Hp P 25d, a genome-scale metabolic model of Helicobacter pylori Hp P 25d, version 2.01: 126 reactions and 104 genes.
Reactions are grouped by the subsystem they have in other AGORA2 strains.

1. Demand for ATP, Cytosolic
   ATP + H2O => ADP + H+ + phosphate  (cytoplasm)

2. DNA replication
   => DNA replication  (cytoplasm)
   Genes: unknown gene and AYS40_RS00635 and AYS40_RS05355 and (WP_000483328.1 or AYS40_RS02805) and (AYS40_RS01670 or WP_000681436.1 or AYS40_RS06680) and unknown genes and (WP_000601621.1 or AYS40_RS01115) and unknown gene and AYS40_RS03990 and AYS40_RS04855 and unknown gene and AYS40_RS00280 and unknown gene and (WP_001181968.1 or AYS40_RS04290) and AYS40_RS04285 and unknown genes and (AYS40_RS05285 or WP_001151022.1) and unknown gene

3. Protein biosynthesis
   => Protein biosynthesis  (cytoplasm)
   Genes: AYS40_RS02445 and unknown gene and AYS40_RS02435 and AYS40_RS02535 and AYS40_RS02475 and AYS40_RS01970 and AYS40_RS03685 and AYS40_RS02505 and AYS40_RS02500 and (WP_001223446.1 or AYS40_RS07730) and AYS40_RS02810 and AYS40_RS04065 and AYS40_RS04345 and AYS40_RS02490 and AYS40_RS00080 and AYS40_RS07110 and AYS40_RS04590 and AYS40_RS02540 and AYS40_RS02440 and AYS40_RS06885 and AYS40_RS01485 and AYS40_RS02470 and AYS40_RS02450 and AYS40_RS02495 and AYS40_RS06630 and AYS40_RS03070 and AYS40_RS04070 and AYS40_RS00775 and AYS40_RS02560 and AYS40_RS03290 and AYS40_RS02460 and AYS40_RS04865 and AYS40_RS02425 and AYS40_RS01705 and AYS40_RS02760 and AYS40_RS04145 and AYS40_RS03075 and AYS40_RS07530 and AYS40_RS03320 and AYS40_RS03065 and AYS40_RS03040 and AYS40_RS01480 and AYS40_RS06180 and (AYS40_RS05405 or WP_000561624.1) and AYS40_RS02545 and AYS40_RS00210 and AYS40_RS02430 and AYS40_RS05640 and AYS40_RS00810 and AYS40_RS06615 and AYS40_RS05925 and AYS40_RS02465 and AYS40_RS03110 and AYS40_RS02480 and AYS40_RS02485 and AYS40_RS01695 and AYS40_RS03680 and AYS40_RS02515 and AYS40_RS03085 and AYS40_RS02175 and AYS40_RS00380 and AYS40_RS01710 and AYS40_RS04240 and AYS40_RS03090 and AYS40_RS02550 and AYS40_RS02800 and AYS40_RS02420 and AYS40_RS06565 and AYS40_RS04540 and unknown genes and AYS40_RS02830 and AYS40_RS02510 and AYS40_RS05085 and AYS40_RS01450 and AYS40_RS02455 and AYS40_RS03300

4. RNA transcription
   => RNA transcription  (cytoplasm)
   Genes: unknown gene and AYS40_RS03080 and (WP_001112419.1 or AYS40_RS00215) and AYS40_RS03315 and unknown genes and AYS40_RS00555 and unknown gene and AYS40_RS03080 and AYS40_RS02555 and (AYS40_RS05105 or WP_001861782.1) and AYS40_RS04985 and (AYS40_RS01510 or WP_000725910.1)

Boundary reactions, cytoplasm, leaves the system: 4-Hydroxy-benzyl alcohol; 5-deoxyribose; 5-Methylthio-D-ribose; S-Adenosyl-4-methylthio-2-oxobutanoate; Sodium; Biotin; 5-Deoxyadenosine; L-homocysteine.

Boundary reactions, cytoplasm, both ways: 4,5-dihydroxy-2,3-pentanedione; Produced biomass; Sulfur.

Boundary reactions, extracellular, both ways: 7-Aminoclonazepam; chenodeoxycholate; Acetate; Acetoacetate; Adenine; Adenosylcobalamin; 2-Oxoglutarate; L-alanine; L-alanyl-L-aspartate; L-alanyl-L-glutamine; L-alanyl-L-glutamate; L-alanylglycine; L-alanyl-L-histidine; L-alanyl-L-leucine; L-alanyl-L-threonine; 7-Amino Nitrozepam; D-Arabinose; L-arginine; L-asparagine; L-aspartate; Biotin; Butyrate; benzoate; Benzamide; calcium(2+); L-cysteinylglycine; Chloramphenicol; Cholate; Chloride; Carbon dioxide; Co2+; Cu2+; L-cysteine; Clonazepam; deoxycholic acid; laurate; glycochenodeoxycholate; Fe2+; Fe3+; Folate; Fumarate; D-Galactose; glycocholate; D-glucose; D-gluconate; L-glutamine; L-glutamate; Glycine; Glycyl-L-asparagine; Glycyl-L-aspartate; glycine betaine; Gly-Cys; Glycyl-L-glutamine; Glycyl-L-glutamate; Glycylleucine; Glycyl-L-methionine; Glycylphenylalanine; Glycylproline; Glycyl-L-tyrosine; proton; Water; Hydrogen sulfide; L-histidine; Hypoxanthine; L-isoleucine; potassium; L-lactate; L-leucine; L-lysine; L-malate; D-Methionine; L-methionine; L-methionyl-L-alanine; L-methionine-R-sulfoxide; L-Methionine Sulfoxide; magnesium; Mn2+; Menaquinone 8; Sodium; Nicotinamide; Nitrosochloramphenicol; Ammonium; nickel; Nitrite; Nitrazepam, Benzalin, Neozepam; O2; L-phenylalanine; Protoheme; hydrogenphosphate; Pimelate; (R)-Pantothenate; Diphosphate; L-proline; Putrescine; Pyridoxine; Pyruvate; Riboflavin; L-serine; sulfate; Spermidine; Succinate; Taurine; taurocholate; taurochenodeoxycholate; Taurodeoxycholic acid; Thiamin; Thymidine; tetradecanoate (n-C14:0); Urea; L-valine; Zinc.

Subsystem: Exchange/demand reaction